Biotin metabolism - Rhodococcus sp. H-CA8f
KEGG pathway rhoh00780
Organism: Rhodococcus sp. H-CA8f (Prokaryotes > Bacteria > Actinomycetota > Rhodococcus)
Genes are placed on KEGG's reference pathway by orthology. The organism may not use every step.
Only part of this genome's gene assignments is listed here.
Class: Metabolism > Metabolism of cofactors and vitamins

[Biotin biosynthesis, pimeloyl-ACP/CoA => biotin (module M00123, complete in this genome)]
1. Pimeloyl-[acyl-carrier protein] => 8-Amino-7-oxononanoate. Pimeloyl-[acyl-carrier protein] + L-Alanine <=> 8-Amino-7-oxononanoate + Acyl-carrier protein + CO2 (R10124, EC 2.3.1.47). Catalysed by 8-amino-7-oxononanoate synthase: CPI83_12745.
2. New starting compound: Pimeloyl-CoA => 8-Amino-7-oxononanoate. Pimeloyl-CoA + L-Alanine <=> 8-Amino-7-oxononanoate + CoA + CO2 (R03210, EC 2.3.1.47). Catalysed by 8-amino-7-oxononanoate synthase: CPI83_12745.
3. 8-Amino-7-oxononanoate => 7,8-Diaminononanoate. S-Adenosyl-L-methionine + 8-Amino-7-oxononanoate <=> S-Adenosyl-4-methylthio-2-oxobutanoate + 7,8-Diaminononanoate (R03231, EC 2.6.1.62). Catalysed by adenosylmethionine---8-amino-7-oxononanoate aminotransferase: CPI83_12740.
4. 7,8-Diaminononanoate => Dethiobiotin. ATP + 7,8-Diaminononanoate + CO2 <=> ADP + Orthophosphate + Dethiobiotin (R03182, EC 6.3.3.3). Catalysed by dethiobiotin synthetase: CPI83_12750.
5. Dethiobiotin => Biotin. Dethiobiotin + Sulfur donor + 2 S-Adenosyl-L-methionine + 2 e- + 2 H+ <=> Biotin + 2 L-Methionine + 2 5'-Deoxyadenosine (R01078, EC 2.8.1.6). Catalysed by biotin synthase: CPI83_12820.

[Further reactions]
- 3-Ketoglutaryl-[acp] methyl ester => 3-Hydroxyglutaryl-[acp] methyl ester. 3-Ketoglutaryl-[acp] methyl ester + NADPH + H+ <=> 3-Hydroxyglutaryl-[acp] methyl ester + NADP+ (R10116, EC 1.1.1.100). Catalysed by 3-oxoacyl-[acyl-carrier protein] reductase: CPI83_02780, CPI83_02955, CPI83_04145, CPI83_04290, CPI83_05730, CPI83_06020, CPI83_11635, CPI83_23670.
- 3-Ketopimeloyl-[acp] methyl ester => 3-Hydroxypimeloyl-[acp] methyl ester. 3-Ketopimeloyl-[acp] methyl ester + NADPH + H+ <=> 3-Hydroxypimeloyl-[acp] methyl ester + NADP+ (R10120, EC 1.1.1.100). Catalysed by 3-oxoacyl-[acyl-carrier protein] reductase: CPI83_02780, CPI83_02955, CPI83_04145, CPI83_04290, CPI83_05730, CPI83_06020, CPI83_11635, CPI83_23670.
- 8-Amino-7-(carboxyamino)nonanoate => Dethiobiotin. 8-Amino-7-(carboxyamino)nonanoate + ATP <=> Dethiobiotin + ADP + Orthophosphate (R12934, EC 6.3.3.3). Catalysed by dethiobiotin synthetase: CPI83_12750.
- Biotin => Biotinyl-5'-AMP. ATP + Biotin <=> Diphosphate + Biotinyl-5'-AMP (R01074, EC 6.3.4.15). Catalysed by BirA family transcriptional regulator, biotin operon repressor / biotin---[acetyl-CoA-carboxylase] ligase: CPI83_18645.
- Biotinyl-5'-AMP => Holo-[carboxylase]. Biotinyl-5'-AMP + Apo-[carboxylase] <=> AMP + Holo-[carboxylase] (R05145, EC 6.3.4.15). Catalysed by BirA family transcriptional regulator, biotin operon repressor / biotin---[acetyl-CoA-carboxylase] ligase: CPI83_18645.

[Modules complete in this genome]
- Biotin biosynthesis, pimeloyl-ACP/CoA => biotin (M00123)
